A KEGG organism pathway
Organism: Candidatus Endomicrobiellum trichonymphae Rs-D17 (Prokaryotes > Bacteria > Elusimicrobiota > Endomicrobiellum)
Derived from the reference map by orthology, which does not show that the pathway is active here.
Only part of this genome's gene assignments is listed here.

Reactions
  Acetaldehyde => Acetyl-CoA. Acetaldehyde + CoA + NAD+ <=> Acetyl-CoA + NADH + H+ (R00228, EC 1.2.1.10). Catalysed by acetaldehyde dehydrogenase / alcohol dehydrogenase: adh_adhE (RSTT_557).
  1-Hydroxymethylnaphthalene => 1-Naphthaldehyde. 1-Hydroxymethylnaphthalene + NAD+ <=> 1-Naphthaldehyde + NADH + H+ (R06917, EC 1.1.1.1). Catalysed by acetaldehyde dehydrogenase / alcohol dehydrogenase: adh_adhE.
  (2-Naphthyl)methanol => 2-Naphthaldehyde. (2-Naphthyl)methanol + NAD+ <=> 2-Naphthaldehyde + NADH + H+ (R06927, EC 1.1.1.1). Catalysed by acetaldehyde dehydrogenase / alcohol dehydrogenase: adh_adhE.

The pathway described above: Degradation of aromatic compounds - Candidatus Endomicrobiellum trichonymphae Rs-D17
KEGG pathway eti01220
Class: Pathway map

Microorganisms are known to be capable of degrading diverse chemical substances including man-made chemicals in the environment that are mostly aromatic compounds. This diagram illustrates combination patterns of reaction modules for biodegradation of aromatic compounds, consisting of three main types of ring dihydroxylation modules, followed by meta- or ortho-cleavage modules, together with an optional preprocessing module for converting methyl group to carboxyl group on the aromatic ring.
